Path2Models BMID000000141210: Valine, leucine and isoleucine biosynthesis
Organism: Fibrobacter succinogenes (strain ATCC 19169 / S85)
23 reactions and 11 genes.
The model assigns no subsystems; reactions are grouped by the KEGG pathway of their KEGG reaction, so a group may be only a fragment of its pathway. Arrows are two-way because the pipeline did not curate directions.

1. R03898, EC 4.2.1.35
   H2O + citraconate(2-) ⇌ D-erythro-3-methylmalate(2-)  (intracellular)
   Genes: Fisuc_0067 or Fisuc_0068
   KEGG R03898

2. (2R,3S)-3-methylmalate:NAD+ oxidoreductase, EC 1.1.1.85, 1.1.1.n5
   NADH(2-) + CO(2) + 2-oxobutanoate ⇌ D-erythro-3-methylmalate(2-) + NAD(+)  (intracellular)
   Genes: Fisuc_2644
   KEGG R00994

3. 3-Isopropylmalate:NAD+ oxidoreductase, EC 1.1.1.85
   H(+) + NADH(2-) + (2S)-2-isopropyl-3-oxosuccinate(2-) ⇌ NAD(+) + (2R,3S)-3-isopropylmalate(2-)  (intracellular)
   Genes: Fisuc_2644
   KEGG R04426

4. 3-Isopropylmalate hydro-lyase, EC 4.2.1.33
   (2R,3S)-3-isopropylmalate(2-) ⇌ 2-isopropylmaleate(2-) + H2O  (intracellular)
   Genes: Fisuc_0067 or Fisuc_0068
   KEGG R04001

5. 2-Isopropylmalate hydro-lyase, EC 4.2.1.33
   (2S)-2-isopropylmalate(2-) ⇌ 2-isopropylmaleate(2-) + H2O  (intracellular)
   Genes: Fisuc_0067 or Fisuc_0068
   KEGG R03968

6. L-leucine:NAD+ oxidoreductase (deaminating), EC 1.4.1.9
   H(+) + NADH(2-) + NH4(+) + 4-methyl-2-oxopentanoate ⇌ L-leucine zwitterion + H2O + NAD(+)  (intracellular)
   Genes: Fisuc_0649
   KEGG R01088

7. L-Leucine:2-oxoglutarate aminotransferase, EC 2.6.1.42, 2.6.1.6, 2.6.1.67
   4-methyl-2-oxopentanoate + L-glutamate ⇌ L-leucine zwitterion + 2-oxoglutarate  (intracellular)
   Genes: Fisuc_0649
   KEGG R01090

8. L-Valine:2-oxoglutarate aminotransferase, EC 2.6.1.42, 2.6.1.6
   3-methyl-2-oxobutanoate + L-glutamate ⇌ L-valine zwitterion + 2-oxoglutarate  (intracellular)
   Genes: Fisuc_0649
   KEGG R01214

9. L-Isoleucine:2-oxoglutarate aminotransferase, EC 2.6.1.42, 2.6.1.67
   2-oxoglutarate + L-isoleucine zwitterion ⇌ (S)-3-methyl-2-oxovalerate + L-glutamate  (intracellular)
   Genes: Fisuc_0649
   KEGG R02199

10. (R)-2,3-Dihydroxy-3-methylpentanoate hydro-lyase, EC 4.2.1.9
   H2O + (S)-3-methyl-2-oxovalerate ⇌ (2R,3R)-2,3-dihydroxy-3-methylpentanoate  (intracellular)
   Genes: Fisuc_0372
   KEGG R05070

11. (R)-2,3-Dihydroxy-3-methylpentanoate:NADP+ oxidoreductase (isomerizing), EC 1.1.1.86
   H(+) + (R)-3-hydroxy-3-methyl-2-oxopentanoate + NADPH ⇌ (2R,3R)-2,3-dihydroxy-3-methylpentanoate + NADP(+)  (intracellular)
   Genes: Fisuc_0313
   KEGG R05068

12. (R)-2,3-Dihydroxy-3-methylbutanoate:NADP+ oxidoreductase (isomerizing), EC 1.1.1.86
   H(+) + 3-hydroxy-3-methyl-2-oxobutanoate + NADPH ⇌ NADP(+) + 2,3-dihydroxy-3-methylbutanoate  (intracellular)
   Genes: Fisuc_0313
   KEGG R04440

13. 2,3-Dihydroxy-3-methylbutanoate hydro-lyase, EC 4.2.1.9
   2,3-dihydroxy-3-methylbutanoate ⇌ H2O + 3-methyl-2-oxobutanoate  (intracellular)
   Genes: Fisuc_0372
   KEGG R01209, R04441

14. acetyl-CoA:3-methyl-2-oxobutanoate C-acetyltransferase (thioester-hydrolysing, carboxymethyl-forming), EC 2.3.3.13, 4.1.3.12
   H2O + acetyl-CoA(4-) + 3-methyl-2-oxobutanoate ⇌ H(+) + CoA + (2S)-2-isopropylmalate(2-)  (intracellular)
   Genes: Fisuc_2358 or Fisuc_2757
   KEGG R01213

15. L-Valine:pyruvate aminotransferase, EC 2.6.1.66
   3-methyl-2-oxobutanoate + L-alanine zwitterion ⇌ L-valine zwitterion + pyruvate  (intracellular)
   Genes: Fisuc_0649
   KEGG R01215

16. pyruvate:2-oxobutanoate acetaldehydetransferase (decarboxylating), EC 2.2.1.6, 4.1.3.18
   H(+) + 2-oxobutanoate + pyruvate ⇌ (S)-2-hydroxy-2-ethyl-3-oxobutanoate + CO(2)  (intracellular)
   Genes: Fisuc_2714 or Fisuc_2715 or Fisuc_2831
   KEGG R08648

17. (S)-2-Aceto-2-hydroxybutanoate:NADP+ oxidoreductase (isomerizing), EC 1.1.1.86, 5.4.99.3
   (S)-2-hydroxy-2-ethyl-3-oxobutanoate ⇌ (R)-3-hydroxy-3-methyl-2-oxopentanoate  (intracellular)
   Genes: Fisuc_0313
   KEGG R05069

18. pyruvate:pyruvate acetaldehydetransferase (decarboxylating), EC 2.2.1.6, 4.1.3.18
   H(+) + 2 pyruvate ⇌ CO(2) + 2-acetyllactate  (intracellular)
   Genes: Fisuc_2714 or Fisuc_2715 or Fisuc_2831
   KEGG R00006, R00226

19. 2-Acetolactate methylmutase, EC 1.1.1.86, 5.4.99.3
   3-hydroxy-3-methyl-2-oxobutanoate ⇌ 2-acetyllactate  (intracellular)
   Genes: Fisuc_0313
   KEGG R03052, R05071

20. R01652, EC 1.1.1.85
   H(+) + (2S)-2-isopropyl-3-oxosuccinate(2-) ⇌ CO(2) + 4-methyl-2-oxopentanoate  (intracellular)
   Genes: Fisuc_2644
   KEGG R01652

21. L-Valine:NAD+ oxidoreductase(deaminating), EC 1.4.1.23, 1.4.1.9
   H(+) + NADH(2-) + NH4(+) + 3-methyl-2-oxobutanoate ⇌ L-valine zwitterion + H2O + NAD(+)  (intracellular)
   Genes: Fisuc_0649
   KEGG R01434

22. L-Isoleucine:NAD+ oxidoreductase(deaminating), EC 1.4.1.9
   H2O + L-isoleucine zwitterion + NAD(+) ⇌ H(+) + NADH(2-) + NH4(+) + (S)-3-methyl-2-oxovalerate  (intracellular)
   Genes: Fisuc_0649
   KEGG R02196

23. (R)-2-Methylmalate hydro-lyase, EC 4.2.1.35
   H2O + citraconate(2-) ⇌ D-citramalate(2-)  (intracellular)
   Genes: Fisuc_0067 or Fisuc_0068
   KEGG R03896

Genes: Fisuc_0649, Fisuc_0067, Fisuc_0068, Fisuc_2644, Fisuc_0313, Fisuc_2358, Fisuc_2757, Fisuc_0372, Fisuc_2714, Fisuc_2715, Fisuc_2831